# Chloroalkane and chloroalkene degradation - Bacillus cereus AH820
KEGG pathway bcu00625
Organism: Bacillus cereus AH820 (Prokaryotes > Bacteria > Bacilli > Bacillus)
Genes are placed on KEGG's reference pathway by orthology. The organism may not use every step.
Class: Metabolism > Xenobiotics biodegradation and metabolism

Reactions
- Chloroacetaldehyde => Chloroacetic acid. Chloroacetaldehyde + NAD+ + H2O <=> Chloroacetic acid + NADH + H+ (R05286, EC 1.2.1.3). Catalysed by aldehyde dehydrogenase (NAD+): BCAH820_1374, BCAH820_2837, dhaS (BCAH820_3562).
- Chloroacetic acid => Glycolate. Chloroacetic acid + H2O <=> Glycolate + Hydrochloric acid (R05287, EC 3.8.1.2). Catalysed by 2-haloacid dehalogenase: BCAH820_3367, BCAH820_5503.
- trans-3-Chloro-2-propene-1-ol => trans-3-Chloroallyl aldehyde. trans-3-Chloro-2-propene-1-ol + NAD+ <=> trans-3-Chloroallyl aldehyde + NADH + H+ (R05233, EC 1.1.1.1). Catalysed by S-(hydroxymethyl)glutathione dehydrogenase / alcohol dehydrogenase: BCAH820_3133, BCAH820_B0169; acetaldehyde dehydrogenase / alcohol dehydrogenase: BCAH820_4451; alcohol dehydrogenase, propanol-preferring: BCAH820_2293.
- trans-3-Chloroallyl aldehyde => trans-3-Chloroacrylic acid. trans-3-Chloroallyl aldehyde + H2O <=> trans-3-Chloroacrylic acid + 2 H+ (R05237, EC 1.2.1.3). Catalysed by aldehyde dehydrogenase (NAD+): BCAH820_1374, BCAH820_2837, dhaS.
- cis-3-Chloro-2-propene-1-ol => cis-3-Chloroallyl aldehyde. cis-3-Chloro-2-propene-1-ol + NAD+ <=> cis-3-Chloroallyl aldehyde + NADH + H+ (R05234, EC 1.1.1.1). Catalysed by S-(hydroxymethyl)glutathione dehydrogenase / alcohol dehydrogenase: BCAH820_3133, BCAH820_B0169; acetaldehyde dehydrogenase / alcohol dehydrogenase: BCAH820_4451; alcohol dehydrogenase, propanol-preferring: BCAH820_2293.
- cis-3-Chloroallyl aldehyde => cis-3-Chloroacrylic acid. cis-3-Chloroallyl aldehyde + H2O <=> cis-3-Chloroacrylic acid + 2 H+ (R05238, EC 1.2.1.3). Catalysed by aldehyde dehydrogenase (NAD+): BCAH820_1374, BCAH820_2837, dhaS.
